Peptide metabolism in Bacillus cereus AH187
Subsystem of Bacillus cereus AH187 (F4810/72) (Tharos-ux/miscoto_tp), a genome-scale metabolic model of Bacillus cereus AH187. It holds 18 reactions and 7 genes.

1. Hydrolysis of L-alanyl-L-aspartate (ALAASP1c), EC 3.4.11.23
   H2O + L-alanyl-L-aspartate ⇌ L-aspartate(1-) + L-alanine  (cytosol)
   Genes: 6666666.58844.peg.4090 or 6666666.58844.peg.4488 or 6666666.58844.peg.2768 or 6666666.58844.peg.1922 or 6666666.58844.peg.462 or 6666666.58844.peg.5660 or 6666666.58844.peg.5195

2. Hydrolysis of L-alanyl-L-glutamine (ALAGLN1c), EC 3.4.11.23
   H2O + L-alanyl-L-glutamine ⇌ L-glutamine + L-alanine  (cytosol)
   Genes: 6666666.58844.peg.4090 or 6666666.58844.peg.4488 or 6666666.58844.peg.2768 or 6666666.58844.peg.1922 or 6666666.58844.peg.462 or 6666666.58844.peg.5660 or 6666666.58844.peg.5195

3. Hydrolysis of L-alanyl-L-glutamate (ALAGLU1c), EC 3.4.11.23
   H2O + L-alanyl-L-glutamate ⇌ L-glutamate(1-) + L-alanine  (cytosol)
   Genes: 6666666.58844.peg.4090 or 6666666.58844.peg.4488 or 6666666.58844.peg.2768 or 6666666.58844.peg.1922 or 6666666.58844.peg.462 or 6666666.58844.peg.5660 or 6666666.58844.peg.5195

4. Hydrolysis of L-alanylglycine (ALAGLY1c), EC 3.4.11.23
   H2O + L-alanylglycine ⇌ Glycine + L-alanine  (cytosol)
   Genes: 6666666.58844.peg.4090 or 6666666.58844.peg.4488 or 6666666.58844.peg.2768 or 6666666.58844.peg.1922 or 6666666.58844.peg.462 or 6666666.58844.peg.5660 or 6666666.58844.peg.5195

5. Hydrolysis of L-alanyl-L-histidine (ALAHIS1c), EC 3.4.11.23
   H2O + L-alanyl-L-histidine ⇌ L-alanine + L-histidine  (cytosol)
   Genes: 6666666.58844.peg.4090 or 6666666.58844.peg.4488 or 6666666.58844.peg.2768 or 6666666.58844.peg.1922 or 6666666.58844.peg.462 or 6666666.58844.peg.5660 or 6666666.58844.peg.5195

6. Hydrolysis of L-alanyl-L-leucine (ALALEU1c), EC 3.4.11.23
   H2O + L-alanyl-L-leucine ⇌ L-alanine + L-leucine  (cytosol)
   Genes: 6666666.58844.peg.4090 or 6666666.58844.peg.4488 or 6666666.58844.peg.2768 or 6666666.58844.peg.1922 or 6666666.58844.peg.462 or 6666666.58844.peg.5660 or 6666666.58844.peg.5195

7. Hydrolysis of L-alanyl-L-threonine (ALATHR1c), EC 3.4.11.23
   H2O + L-alanyl-L-threonine ⇌ L-alanine + L-threonine  (cytosol)
   Genes: 6666666.58844.peg.4090 or 6666666.58844.peg.4488 or 6666666.58844.peg.2768 or 6666666.58844.peg.1922 or 6666666.58844.peg.462 or 6666666.58844.peg.5660 or 6666666.58844.peg.5195

8. Hydrolysis of L-methionyl-L-alanine (METALA1c), EC 3.4.11.23
   H2O + L-methionyl-L-alanine ⇌ L-alanine + L-methionine  (cytosol)
   Genes: 6666666.58844.peg.4090 or 6666666.58844.peg.4488 or 6666666.58844.peg.1922 or 6666666.58844.peg.462 or 6666666.58844.peg.5660 or 6666666.58844.peg.5195 or 6666666.58844.peg.2768

9. Hydrolysis of Glycyl-L-methionine (GLYMET1c), EC 3.4.11.23
   H2O + Glycyl-L-methionine ⇌ Glycine + L-methionine  (cytosol)
   Genes: 6666666.58844.peg.4090 or 6666666.58844.peg.4488 or 6666666.58844.peg.2768 or 6666666.58844.peg.1922 or 6666666.58844.peg.462 or 6666666.58844.peg.5660 or 6666666.58844.peg.5195

10. Hydrolysis of Glycyl-L-asparagine (GLYASN1c), EC 3.4.11.23
   H2O + Glycyl-L-asparagine ⇌ Glycine + L-asparagine  (cytosol)
   Genes: 6666666.58844.peg.4090 or 6666666.58844.peg.4488 or 6666666.58844.peg.2768 or 6666666.58844.peg.1922 or 6666666.58844.peg.462 or 6666666.58844.peg.5660 or 6666666.58844.peg.5195

11. Hydrolysis of Glycyl-L-aspartate (GLYASP1c), EC 3.4.11.23
   H2O + Glycyl-L-aspartate ⇌ Glycine + L-aspartate(1-)  (cytosol)
   Genes: 6666666.58844.peg.4090 or 6666666.58844.peg.4488 or 6666666.58844.peg.2768 or 6666666.58844.peg.1922 or 6666666.58844.peg.462 or 6666666.58844.peg.5660 or 6666666.58844.peg.5195

12. Hydrolysis of Glycyl-L-glutamine (GLYGLN1c), EC 3.4.11.23
   H2O + Glycyl-L-glutamine ⇌ Glycine + L-glutamine  (cytosol)
   Genes: 6666666.58844.peg.4090 or 6666666.58844.peg.4488 or 6666666.58844.peg.2768 or 6666666.58844.peg.1922 or 6666666.58844.peg.462 or 6666666.58844.peg.5660 or 6666666.58844.peg.5195

13. Hydrolysis of Glycyl-L-glutamate (GLYGLU1c), EC 3.4.11.23
   H2O + Glycyl-L-glutamate ⇌ Glycine + L-glutamate(1-)  (cytosol)
   Genes: 6666666.58844.peg.4090 or 6666666.58844.peg.4488 or 6666666.58844.peg.2768 or 6666666.58844.peg.1922 or 6666666.58844.peg.462 or 6666666.58844.peg.5660 or 6666666.58844.peg.5195

14. hydrolysis of Glycylleucine in the small intestine for cellular uptake (GLYLEUHYDROc), EC 3.4.11.2
   H2O + Glycylleucine ⇌ Glycine + L-leucine  (cytosol)
   Genes: 6666666.58844.peg.4090 or 6666666.58844.peg.4488 or 6666666.58844.peg.2768 or 6666666.58844.peg.1922 or 6666666.58844.peg.462 or 6666666.58844.peg.5660 or 6666666.58844.peg.5195

15. hydrolysis of glycylphenylalanine (GLYPHEHYc), EC 3.4.11.2, 3.4.13
   H2O + Glycylphenylalanine ⇌ Glycine + L-phenylalanine  (cytosol)
   Genes: 6666666.58844.peg.4090 or 6666666.58844.peg.4488 or 6666666.58844.peg.2768 or 6666666.58844.peg.1922 or 6666666.58844.peg.462 or 6666666.58844.peg.5660 or 6666666.58844.peg.5195

16. hydrolysis of Prolylglycine in the small intestine for cellular uptake (GLYPROPRO1c), EC 3.4.13.18
   H2O + Glycylproline ⇌ Glycine + L-proline  (cytosol)
   Genes: 6666666.58844.peg.4090 or 6666666.58844.peg.4488 or 6666666.58844.peg.2768 or 6666666.58844.peg.1922 or 6666666.58844.peg.462 or 6666666.58844.peg.5660 or 6666666.58844.peg.5195

17. Hydrolysis of Glycyl-L-tyrosine (GLYTYR1c), EC 3.4.11.23
   H2O + Glycyl-L-tyrosine ⇌ Glycine + L-tyrosine  (cytosol)
   Genes: 6666666.58844.peg.4090 or 6666666.58844.peg.4488 or 6666666.58844.peg.2768 or 6666666.58844.peg.1922 or 6666666.58844.peg.462 or 6666666.58844.peg.5660 or 6666666.58844.peg.5195

18. Gly-Cys aminopeptidase (AMPTASEGC)
   H2O + Gly-Cys → Glycine + L-cysteine  (cytosol)
   Genes: 6666666.58844.peg.4090 or 6666666.58844.peg.4488 or 6666666.58844.peg.2768 or 6666666.58844.peg.1922 or 6666666.58844.peg.462 or 6666666.58844.peg.5660 or 6666666.58844.peg.5195

Genes: 6666666.58844.peg.4090, 6666666.58844.peg.4488, 6666666.58844.peg.2768, 6666666.58844.peg.1922, 6666666.58844.peg.462, 6666666.58844.peg.5660, 6666666.58844.peg.5195